A KEGG organism pathway
Organism: Candidatus Phytoplasma luffae (Prokaryotes > Bacteria > Mycoplasmatota > Phytoplasma)
Derived from the reference map by orthology, which does not show that the pathway is active here.

Reactions
* alpha-D-Glucose 6-phosphate <=> D-Fructose 6-phosphate (R13199, EC 5.3.1.9). Catalysed by glucose-6-phosphate isomerase: pgi (LFWB_1700).

Name of this pathway: Biosynthesis of nucleotide sugars - Candidatus Phytoplasma luffae
KEGG pathway pluf01250
Class: Pathway map
